Lactobacillus plantarum strain B21 (Tjmoutinho/Lactobacillus): Propanoate metabolism
Organism: Lactiplantibacillus plantarum
8 reactions and 14 genes.
The model file names no subsystems; reactions are grouped by the subsystem or pathway that their identifiers have in BiGG, VMH, KEGG or MetaCyc, so a group may be only a fragment of its pathway.

1. (S)-2-Methyl-3-oxopropanoyl-CoA:pyruvate carboxyltransferase (rxn00678_c), EC 2.1.3.1
   Pyruvate + D-methylmalonyl-CoA ⇌ Oxaloacetate + Propionyl-CoA  (cytosol)
   Genes: 1590_._144_._peg_._2356

2. Malonyl-CoA:pyruvate carboxytransferase (rxn00258_c), EC 2.1.3.1
   Pyruvate + Malonyl-CoA ⇌ Acetyl-CoA + Oxaloacetate  (cytosol)
   Genes: 1590_._144_._peg_._2356

3. propanoyl-CoA:formate C-propanoyltransferase (rxn04794_c), EC 2.3.1.-, 2.3.1.54
   CoA + 2-Oxobutyrate ⇌ Formate + Propionyl-CoA  (cytosol)
   Genes: 1590_._144_._peg_._2272 or 1590_._144_._peg_._2873

4. propanoyl-CoA:phosphate propanoyltransferase (rxn00670_c), EC 2.3.1.-, 2.3.1.222, 2.3.1.8
   Phosphate + Propionyl-CoA ⇌ CoA + Propionyl phosphate  (cytosol)
   Genes: 1590_._144_._peg_._676

5. ATP:propanoate phosphotransferase (rxn00985_c), EC 2.7.2.1, 2.7.2.15
   ATP + Propionate ⇌ ADP + Propionyl phosphate  (cytosol)
   Genes: 1590_._144_._peg_._189 or 1590_._144_._peg_._1977 or 1590_._144_._peg_._279

6. 3-oxopropanoate:NADP+ oxidoreductase (CoA-malonylating) (rxn00532_c), EC 1.2.1.-, 1.2.1.18, 1.2.1.75
   NADP + CoA + 3-Oxopropanoate ⇌ NADPH + H+ + Malonyl-CoA  (cytosol)
   Genes: 1590_._144_._peg_._2251

7. Propane-1,3-diol:NAD+ 1-oxidoreductase (rxn01710_c), EC 1.1.1.1, 1.1.1.202
   NADH + H+ + Propanal ⇌ NAD + Optal  (cytosol)
   Genes: 1590_._144_._peg_._2650

8. 2-Hydroxybutyrate:NAD+ oxidoreductase (rxn00741_c), EC 1.1.1.27
   NAD + 2-Hydroxybutyrate ⇌ NADH + H+ + 2-Oxobutyrate  (cytosol)
   Genes: 1590_._144_._peg_._1080 or 1590_._144_._peg_._2069 or 1590_._144_._peg_._323 or 1590_._144_._peg_._479 or 1590_._144_._peg_._950

Genes: 1590_._144_._peg_._2356, 1590_._144_._peg_._2272, 1590_._144_._peg_._2873, 1590_._144_._peg_._2251, 1590_._144_._peg_._676, 1590_._144_._peg_._189, 1590_._144_._peg_._1977, 1590_._144_._peg_._279, 1590_._144_._peg_._2650, 1590_._144_._peg_._1080, 1590_._144_._peg_._2069, 1590_._144_._peg_._323, 1590_._144_._peg_._479, 1590_._144_._peg_._950